Glyoxylate and dicarboxylate metabolism in Leptospira interrogans serovar Bataviae
Subsystem of 312175.13 (emmamglass/PATHGENN), a genome-scale metabolic model of Leptospira interrogans serovar Bataviae. It holds 9 reactions and 16 genes.
The model file names no subsystems; reactions are grouped by the subsystem or pathway that their identifiers have in BiGG, VMH, KEGG or MetaCyc, so a group may be only a fragment of its pathway.
The model names genes by KEGG entries, such as lil:LA_1859. These are probably homologs, not this organism's own genes.

1. CAT (rxn31381_c), EC 1.11.1.21, 1.11.1.6
   2 H2O2 -> 2 H2O + O2  (cytosol)
   Genes: lil:LA_1859 or sauo:BV401_39280

2. Aminomethyltransferase (rxn19763_c), EC 1.4.4.2, 1.8.1.4, 2.1.2.10
   Glycine + NAD + Tetrahydrofolate <-> 5-10-Methylenetetrahydrofolate + NADH + CO2 + NH3  (cytosol)
   Genes: lil:LA_2886 or lis:LIL_11147 or lic:LIC_10309 or lil:LA_0361 or lil:LA_2115 or lil:LA_0362

3. Nad+ Oxidoreductase (rxn33328_c), EC 1.17.1.9, 1.2.1.2
   NAD + Formate -> NADH + CO2  (cytosol)
   Genes: colw:A3Q33_18170

4. Ethylmalonyl-Coa:Nadp+ Oxidoreductase (Decarboxylating) (rxn16150_c), EC 1.3.1.85
   Ethylmalonyl-CoA + NADP <-> NADPH + CO2 + Crotonyl-CoA  (cytosol)
   Genes: lil:LA_0296

5. (3R)-3-Hydroxybutanoyl-CoA hydro-lyase (rxn30763_c), EC 4.2.1.55
   (R)-3-Hydroxybutanoyl-CoA <-> H2O + Crotonyl-CoA  (cytosol)
   Genes: lie:LIF_A3279

6. Phosphoglycolate Phosphatase, Glyoxysomal (rxn35247_c), EC 3.1.3.18
   2-Phosphoglycolate + H2O -> Phosphate + Glycolate  (cytosol)
   Genes: roo:G5S37_20100 or lil:LA_2702

7. (S)-2-Hydroxy-Acid Oxidase (rxn34231_c), EC 1.1.3.15
   O2 + Glycolate -> H2O2 + Glyoxalate  (cytosol)
   Genes: cbut:ATN24_11095

8. rxn03440 (rxn03440_c), EC 4.2.1.148
   L-erythro-3-Methylmalyl-CoA <-> Mesaconyl-CoA + H2O  (cytosol)
   Genes: lic:LIC_11359

9. (2R)-ethylmalonyl-CoA CoA-carbonylmutase (rxn16151_c), EC 5.4.99.63
   (2R)-ethylmalonyl-CoA <-> (2S)-Methylsuccinyl-CoA  (cytosol)
   Genes: lil:LB_074